A KEGG organism pathway
Organism: Paenibacillus sp. Cedars (Prokaryotes > Bacteria > Bacilli > Paenibacillus)
Projected from a reference pathway through KEGG orthologs, so not all of it need apply to this organism.
Only part of this genome's gene assignments is listed here.

Genes:
- ffs (B9D94_27965): signal recognition particle 4.5S RNA [K01983]

Name of this pathway: Protein export - Paenibacillus sp. Cedars
KEGG pathway pacu03060
Class: Genetic Information Processing > Folding, sorting and degradation

The protein export is the active transport of proteins from the cytoplasm to the exterior of the cell, or to the periplasmic compartment in Gram-negative bacteria. The sec dependent pathway is the general protein export system that transports newly synthesized proteins into or across the cell membrane. The translocation channel is formed from a conserved trimeric membrane protein complex, called the Sec61/SecY complex. The twin-arginine translocation (Tat) pathway is another protein transport system that transports folded proteins in bacteria, archaea, and chloroplasts. Many Tat systems comprise three functionally different membrane proteins, TatA, TatB, and TatC, but TatA and TatE seem to have overlapping functions, with TatA having by far the more important role.
